# Cardiolipin Biosynthesis CL(8:0/i-12:0/i-14:0/i-17:0) (SMP0429701)

Organism: Mus musculus
Category: Metabolite Pathway / Metabolic

## Reactions among these elements
1. Dihydroxyacetone phosphate + NADH => Glycerol 3-phosphate + NAD; catalysed by Glycerol-3-phosphate dehydrogenase [NAD(+)], cytoplasmic (Gpd1)
2. Octanoyl-CoA + Glycerol 3-phosphate => Coenzyme A + LysoPA(8:0/0:0); catalysed by Glycerol-3-phosphate acyltransferase (Gpam)
3. LysoPA(8:0/0:0) + Isododecanoyl-CoA => Coenzyme A + PA(8:0/i-12:0); catalysed by 1-Acyl-sn-glycerol-3-phosphate acyltransferase epsilon

## Proteins
Glycerol-3-phosphate dehydrogenase [NAD(+)], cytoplasmic (Gpd1, P13707); Glycerol-3-phosphate dehydrogenase [NAD(+)], cytoplasmic (Gpd1, Q5DTS5); 1-Acyl-sn-glycerol-3-phosphate acyltransferase epsilon (Agpat5, Q9D1E8); 1-acyl-sn-glycerol-3-phosphate acyltransferase epsilon (Agpat5, Q8CGN6); Phosphatidate cytidylyltransferase 2 (Cds2, Q99L43); Phosphatidate cytidylyltransferase 2 (Cds2, Q6NSU1); CDP-diacylglycerol--glycerol-3-phosphate 3-phosphatidyltransferase, mitochondrial (Pgs1, Q8BHF7); CDP-diacylglycerol--glycerol-3-phosphate 3-phosphatidyltransferase, mitochondrial (Pgs1, Q8R4R7); Phosphatidylglycerophosphatase and protein-tyrosine phosphatase 1 (Ptpmt1, Q66GT5); Phosphatidylglycerophosphatase and protein-tyrosine phosphatase 1 (Ptpmt1, Q9D622); Glycerol-3-phosphate acyltransferase; Cardiolipin synthase

## Genes in the diagram
Gpam, Crls1

## Metabolites
CDP-DG(i-14:0/i-17:0); Coenzyme A; Cytidine monophosphate; Cytidine triphosphate; Dihydroxyacetone phosphate; Glycerol 3-phosphate; Hydrogen Ion; Isododecanoyl-CoA; LysoPA(8:0/0:0); NAD; NADH; Octanoyl-CoA; PA(8:0/i-12:0); PG(16:0/16:0); Phosphate; Pyrophosphate; Water

## Summary
Cardiolipin (CL) is an important component of the inner mitochondrial membrane where it constitutes about 20% of the total lipid composition. It is essential for the optimal function of numerous enzymes that are involved in mitochondrial energy metabolism (Wikipedia). Cardiolipin biosynthesis occurs mainly in the mitochondria, but there also exists an alternative synthesis route for CDP-diacylglycerol that takes place in the endoplasmic reticulum. This second route may supplement this pathway. All membrane-localized enzymes are coloured dark green in the image. First, dihydroxyacetone phosphate (or glycerone phosphate) from glycolysis is used by the cytosolic enzyme glycerol-3-phosphate dehydrogenase [NAD(+)] to synthesize sn-glycerol 3-phosphate. Second, the mitochondrial outer membrane enzyme glycerol-3-phosphate acyltransferase esterifies an acyl-group to the sn-1 position of sn-glycerol 3-phosphate to form 1-acyl-sn-glycerol 3-phosphate (lysophosphatidic acid or LPA). Third, the enzyme 1-acyl-sn-glycerol-3-phosphate acyltransferase converts LPA into phosphatidic acid (PA or 1,2-diacyl-sn-glycerol 3-phosphate) by esterifying an acyl-group to the sn-2 position of the glycerol backbone. PA is then transferred to the inner mitochondrial membrane to continue cardiolipin synthesis. Fourth, magnesium-dependent phosphatidate cytidylyltransferase catalyzes the conversion of PA into CDP-diacylglycerol. Fifth, CDP-diacylglycerol--glycerol-3-phosphate 3-phosphatidyltransferase synthesizes phosphatidylglycerophosphate (PGP). Sixth, phosphatidylglycerophosphatase and protein-tyrosine phosphatase dephosphorylates PGP to form phosphatidylglycerol (PG). Last, cardiolipin synthase catalyzes the synthesis of cardiolipin by transferring a phosphatidyl group from a second CDP-diacylglycerol to PG. It requires a divalent metal cation cofactor.

## References
PMID 3027100, PMID 3755721, PMID 3015943, PMID 1721057, PMID 16682971, PMID 16141072